beta-Lactam resistance - Arthrobacter sp. QXT-31
KEGG pathway arq01501
Organism: Arthrobacter sp. QXT-31 (Prokaryotes > Bacteria > Actinomycetota > Arthrobacter)
Genes are placed on KEGG's reference pathway by orthology. The organism may not use every step.
Class: Human Diseases > Drug resistance: antimicrobial

[Interactions and regulation (reference wiring, genes placed by orthology)]
- BWQ92_16920 [nagZ] indirectly inhibits BWQ92_01870 [blaI].
- beta-Lactam antibiotics inhibits BWQ92_02180 [ftsI].
- beta-Lactam antibiotics activates BWQ92_19320 [blaR1]/BWQ92_01145 [blaR1]/BWQ92_01875 [blaR1].
- BWQ92_19320 [blaR1]/BWQ92_01145 [blaR1]/BWQ92_01875 [blaR1] inhibits BWQ92_01870 [blaI].

[Genes]
- BWQ92_16920: beta-N-acetylhexosaminidase [K01207; EC 3.2.1.52]
- BWQ92_19320: peptidase M48 [K02172]
- BWQ92_01145: hypothetical protein [K02172]
- BWQ92_01875: peptidase M48 [K02172]
- BWQ92_01870: transcriptional regulator [K02171]
- BWQ92_02180: peptidoglycan glycosyltransferase [K03587; EC 3.4.16.4]
